Arginine and proline metabolism in Pseudodesulfovibrio aespoeensis Aspo-2
Subsystem of KBase model GCF_000176915.2, a genome-scale metabolic model of Pseudodesulfovibrio aespoeensis Aspo-2. It holds 17 reactions and 15 genes.
The model file names no subsystems; reactions are grouped by the subsystem or pathway that their identifiers have in BiGG, VMH, KEGG or MetaCyc, so a group may be only a fragment of its pathway.

reaction | equation | compartment | EC | gene rule | PMID
Proline dehydrogenase | FAD + L-Proline <=> FADH2 + 1-Pyrroline-5-carboxylate | cytosol | 1.5.99.8 | DAES_RS03505 and DAES_RS11160 | -
L-Proline:NADP+ 5-oxidoreductase | NADP + L-Proline <=> NADPH + 2 H+ + 1-Pyrroline-5-carboxylate | cytosol | 1.5.1.2 | DAES_RS07580 | -
L-Proline:NAD+ 5-oxidoreductase | NAD + L-Proline <=> NADH + 2 H+ + 1-Pyrroline-5-carboxylate | cytosol | 1.5.1.2 | DAES_RS07580 | -
N2-Acetyl-L-ornithine:2-oxoglutarate aminotransferase | 2-Oxoglutarate + N-Acetylornithine <=> L-Glutamate + 2-Acetamido-5-oxopentanoate | cytosol | 2.6.1.11 | DAES_RS07640 | -
ATP:L-glutamate 5-phosphotransferase | ATP + L-Glutamate <=> ADP + L-Glutamyl 5-phosphate | cytosol | 2.7.2.11 | DAES_RS14445 | -
L-glutamate-5-semialdehyde:NADP+ 5-oxidoreductase (phosphorylating) | NADPH + H+ + L-Glutamyl 5-phosphate => NADP + Phosphate + L-Glutamate5-semialdehyde | cytosol | 1.2.1.41 | DAES_RS11865 | -
L-glutamate 5-semialdehyde dehydratase (spontaneous) | L-Glutamate5-semialdehyde => H2O + H+ + 1-Pyrroline-5-carboxylate | cytosol | - | - | -
L-Glutamate 5-semialdehyde:NAD+ oxidoreductase | H2O + NAD + L-Glutamate5-semialdehyde => NADH + L-Glutamate + 2 H+ | cytosol | 1.2.1.88, 1.5.1.12 | DAES_RS11160 | -
Acetyl-CoA:L-glutamate N-acetyltransferase | Acetyl-CoA + L-Glutamate => CoA + H+ + N-Acetyl-L-glutamate | cytosol | 2.3.1.1 | DAES_RS03590 and DAES_RS15690 | -
N2-Acetyl-L-ornithine:L-glutamate N-acetyltransferase | L-Glutamate + N-Acetylornithine <=> Ornithine + N-Acetyl-L-glutamate | cytosol | 2.3.1.35 | DAES_RS03590 | -
Carbamoyl-phosphate:L-ornithine carbamoyltransferase | Ornithine + Carbamoylphosphate => Phosphate + H+ + Citrulline | cytosol | 2.1.3.3 | DAES_RS06290 | -
L-ornithine carboxy-lyase (putrescine-forming) | Ornithine + H+ => CO2 + Putrescine | cytosol | 4.1.1.17 | - | -
ATP:N-acetyl-L-glutamate 5-phosphotransferase | ATP + N-Acetyl-L-glutamate <=> ADP + n-acetylglutamyl-phosphate | cytosol | 2.7.2.8 | DAES_RS14460 | -
N-acetyl-L-glutamate-5-semialdehyde:NADP+ 5-oxidoreductase (phosphrylating) | NADPH + H+ + n-acetylglutamyl-phosphate => NADP + Phosphate + 2-Acetamido-5-oxopentanoate | cytosol | 1.2.1.38 | DAES_RS04935 | -
L-arginine carboxy-lyase (agmatine-forming) | L-Arginine + H+ => CO2 + Agmatine | cytosol | 4.1.1.19 | DAES_RS04465 or DAES_RS13040 | -
Agmatine amidinohydrolase | H2O + Agmatine => Urea + Putrescine | cytosol | 3.5.3.11 | DAES_RS04345 and DAES_RS04450 | -
trans-4-Hydroxy-L-proline:(acceptor) oxidoreductase | FAD + trans-4-Hydroxy-L-proline <=> FADH2 + 3-Hydroxy-L-1-pyrroline-5-carboxylate | cytosol | 1.5.-.- | DAES_RS03505 and DAES_RS11160 | -